Dioxin degradation in Streptococcus gallolyticus (strain UCN34)
Subsystem of Path2Models BMID000000142042, a genome-scale metabolic model of Streptococcus gallolyticus (strain UCN34). It holds 2 reactions and 2 genes.
The model assigns no subsystems; reactions are grouped by the KEGG pathway of their KEGG reaction, so a group may be only a fragment of its pathway. Arrows are two-way because the pipeline did not curate directions.

1. acetaldehyde:NAD+ oxidoreductase (CoA-acetylating), EC 1.2.1.10
   H(+) + NADH(2-) + acetyl-CoA(4-) <-> CoA + acetaldehyde + NAD(+)  (intracellular)
   Genes: GALLO_0220
   KEGG R00228

2. R03966, EC 5.3.2.-, 5.3.2.6
   (3E)-2-oxohex-3-enedioate <-> (3E)-2-oxohex-3-enedioate  (intracellular)
   Genes: GALLO_1032
   KEGG R03966

Genes: GALLO_1032, GALLO_0220